A KEGG organism pathway
Organism: Bifidobacterium animalis subsp. lactis Bi-07 (Prokaryotes > Bacteria > Actinomycetota > Bifidobacterium)
Projected from a reference pathway through KEGG orthologs, so not all of it need apply to this organism.

## Reactions
- L-Glutamate => L-Glutamyl 5-phosphate. ATP + L-Glutamate <=> ADP + L-Glutamyl 5-phosphate (R00239, EC 2.7.2.11). Catalysed by glutamate 5-kinase: W91_0315.
- L-Glutamyl 5-phosphate => L-Glutamate 5-semialdehyde. L-Glutamate 5-semialdehyde + Orthophosphate + NADP+ <=> L-Glutamyl 5-phosphate + NADPH + H+ (R03313, EC 1.2.1.41). Catalysed by glutamate-5-semialdehyde dehydrogenase: W91_0764.

This pathway is Carbapenem biosynthesis - Bifidobacterium animalis subsp. lactis Bi-07.
KEGG pathway bls00332
Class: Metabolism > Biosynthesis of other secondary metabolites

Carbapenems are broad-spectrum beta-lactam antibiotics, which are often considered as the antibiotics of last resort. A naturally occurring carbapenem, thienamycin, was first discovered in Streptomyces cattleya. This diagram shows how a simple carbapenem, carbapenem-3-carboxylate, is synthesized from malonyl-CoA and pyrroline-5-carboxylate. For structurally complex carbapenems, such as thienamycin, olivanic acid, epi-thienamycin and carbapenems of the OA-6129 group, uncertainty remains about the mechanism and timing for the inversion of the C-5 carbapenam bridgehead, the desaturation of the C-2/C-3 bond and the attachment of the C-2 and C-6 side chains.
